# Naphthalene degradation - Xanthomonas campestris pv. raphani
KEGG pathway xcp00626
Organism: Xanthomonas campestris pv. raphani (Prokaryotes > Bacteria > other Gammaproteobacteria > Xanthomonas)
The steps and any description are KEGG's general ones. This genome's genes are matched to them by orthology.
Class: Metabolism > Xenobiotics biodegradation and metabolism

## Reactions
1-Hydroxymethylnaphthalene => 1-Naphthaldehyde. 1-Hydroxymethylnaphthalene + NAD+ <=> 1-Naphthaldehyde + NADH + H+ (R06917, EC 1.1.1.1). Catalysed by S-(hydroxymethyl)glutathione dehydrogenase / alcohol dehydrogenase: XCR_3725, XCR_3811.
(2-Naphthyl)methanol => 2-Naphthaldehyde. (2-Naphthyl)methanol + NAD+ <=> 2-Naphthaldehyde + NADH + H+ (R06927, EC 1.1.1.1). Catalysed by S-(hydroxymethyl)glutathione dehydrogenase / alcohol dehydrogenase: XCR_3725, XCR_3811.
